odd iso-branched-chain fatty acid biosynthesis in an organism or community that the file does not name
Subsystem of filtered-Reactions.tbl (DriesClose/Validation-PaRMMoSaHN), a genome-scale metabolic model of an organism or community that the file does not name. It holds 25 reactions and 6 genes.

reaction | equation | compartment | EC | gene rule | PMID
rxn00806_c0: L-Leucine:2-oxoglutarate aminotransferase | 2-Oxoglutarate + L-Leucine <=> L-Glutamate + 4MOP | cytosol | 2.6.1.42 | NOEMGP_12645 | -
rxn00903_c0: L-Valine:2-oxoglutarate aminotransferase | 2-Oxoglutarate + L-Valine <=> L-Glutamate + 3-Methyl-2-oxobutanoate | cytosol | 2.6.1.42 | NOEMGP_12645 | -
rxn01575_c0: L-Isoleucine:2-oxoglutarate aminotransferase | 2-Oxoglutarate + L-Isoleucine <=> L-Glutamate + 3MOP | cytosol | 2.6.1.42 | NOEMGP_12645 | -
rxn02269_c0: (S)-3-methyl-2-oxopentanoate:NAD+ 2-oxidoreductase (CoA-methylbutanoylating) | NAD + CoA + 3MOP => CO2 + NADH + 2-Methylbutyryl-CoA | cytosol | 1.2.1.25 | NOEMGP_03850 or NOEMGP_05915 | -
rxn00899_c0: 3-methyl-2-oxobutanoate:NAD+ oxidoreductase (CoA-mehtylpropanoylating) | NAD + CoA + 3-Methyl-2-oxobutanoate => CO2 + NADH + Isobutyryl-CoA | cytosol | 1.2.1.25 | NOEMGP_03850 or NOEMGP_05915 | -
rxn01207_c0: 4-methyl-2-oxopentanoate:NAD+ oxidoreductase (CoA-mehtylpropanoylating) | NAD + CoA + 4MOP => CO2 + NADH + Isovaleryl-CoA | cytosol | 1.2.1.25 | NOEMGP_03850 or NOEMGP_05915 | -
rxn05336_c0: (3R)-3-Hydroxypalmitoyl-[acyl-carrier-protein]:NADP+ oxidoreductase | NADP + R-3-hydroxypalmitoyl-acyl-carrierprotein- <=> H+ + NADPH + 3-oxohexadecanoyl-acp | cytosol | 1.1.1.100 | NOEMGP_14435 | -
rxn05337_c0: (3R)-3-Hydroxyhexanoyl-[acyl-carrier-protein]:NADP+ oxidoreductase | NADP + D-3-Hydroxyhexanoyl-[acp] <=> H+ + NADPH + 3-Oxohexanoyl-[acp] | cytosol | 1.1.1.100 | NOEMGP_14435 | -
rxn05339_c0: (3R)-3-Hydroxybutanoyl-[acyl-carrier protein]:NADP+ oxidoreductase | NADP + (R)-3-Hydroxybutanoyl-[acyl-carrier protein] <=> H+ + NADPH + Acetoacetyl-ACP | cytosol | 1.1.1.100 | NOEMGP_14435 | -
rxn05340_c0: (3R)-3-Hydroxydodecanoyl-[acyl-carrier-protein]:NADP+ oxidoreductase | NADP + D-3-Hydroxydodecanoyl-[acp] <=> H+ + NADPH + 3-oxododecanoyl-acp | cytosol | 1.1.1.100 | NOEMGP_14435 | -
rxn05341_c0: (3R)-3-Hydroxyoctanoyl-[acyl-carrier-protein]:NADP+ oxidoreductase | NADP + (R)-3-Hydroxyoctanoyl-[acyl-carrier protein] <=> H+ + NADPH + 3-oxooctanoyl-acp | cytosol | 1.1.1.100 | NOEMGP_14435 | -
rxn05342_c0: (3R)-3-Hydroxytetradecanoyl-[acyl-carrier-protein]:NADP+ oxidoreductase | NADP + HMA <=> H+ + NADPH + 3-oxotetradecanoyl-acp | cytosol | 1.1.1.100 | NOEMGP_14435 | -
rxn05343_c0: Octanoyl-[acyl-carrier protein]:malonyl-[acyl-carrier-protein] C-acyltransferase (decarboxylating) | H+ + Octanoyl-ACP + Malonyl-acyl-carrierprotein- => CO2 + 3-oxodecanoyl-acp + ACP | cytosol | 2.3.1.179, 2.3.1.41 | NOEMGP_14415 or NOEMGP_14440 | -
rxn05338_c0: (3R)-3-Hydroxydecanoyl-[acyl-carrier-protein]:NADP+ oxidoreductase | H+ + NADPH + 3-oxodecanoyl-acp => NADP + (R)-3-Hydroxydecanoyl-[acyl-carrier protein] | cytosol | 1.1.1.100 | NOEMGP_14435 | -
rxn05344_c0: Tetradecanoyl-[acyl-carrier protein]:malonyl-[acyl-carrier-protein] C-acyltransferase (decarboxylating) | H+ + Malonyl-acyl-carrierprotein- + Myristoyl-ACP => CO2 + 3-oxohexadecanoyl-acp + ACP | cytosol | 2.3.1.179, 2.3.1.41 | NOEMGP_14415 or NOEMGP_14440 | -
rxn05345_c0: dodecanoyl-[acyl-carrier-protein]:malonyl-[acyl-carrier-protein] C-acyltransferase (decarboxylating) | H+ + Malonyl-acyl-carrierprotein- + Dodecanoyl-ACP => CO2 + 3-oxotetradecanoyl-acp + ACP | cytosol | 2.3.1.179, 2.3.1.41 | NOEMGP_14415 or NOEMGP_14440 | -
rxn05346_c0: butyryl-[acyl-carrier protein]:malonyl-[acyl-carrier-protein] C-acyltransferase (decarboxylating) | H+ + Malonyl-acyl-carrierprotein- + Butyryl-ACP => CO2 + 3-Oxohexanoyl-[acp] + ACP | cytosol | 2.3.1.179, 2.3.1.41 | NOEMGP_14415 or NOEMGP_14440 | -
rxn05347_c0: Acyl-[acyl-carrier-protein]:malonyl-[acyl-carrier-protein] C-acyltransferase (decarboxylating) | H+ + Malonyl-acyl-carrierprotein- + Acetyl-ACP => CO2 + Acetoacetyl-ACP + ACP | cytosol | 2.3.1.179, 2.3.1.41 | NOEMGP_14415 or NOEMGP_14440 | -
rxn05348_c0: Decanoyl-[acyl-carrier protein]:malonyl-[acyl-carrier-protein] C-acyltransferase (decarboxylating) | H+ + Malonyl-acyl-carrierprotein- + Decanoyl-ACP => CO2 + 3-oxododecanoyl-acp + ACP | cytosol | 2.3.1.179, 2.3.1.41 | NOEMGP_14415 or NOEMGP_14440 | -
rxn05350_c0: hexanoyl-[acyl-carrier protein]:malonyl-[acyl-carrier-protein] C-acyltransferase (decarboxylating) | H+ + Malonyl-acyl-carrierprotein- + Hexanoyl-ACP => CO2 + 3-oxooctanoyl-acp + ACP | cytosol | 2.3.1.179, 2.3.1.41 | NOEMGP_14415 or NOEMGP_14440 | -
rxn07987_c0: 3-oxoacyl-[acyl-carrier-protein] reductase (n-C12:1) | H+ + NADPH + 3-oxo-cis-dodec-5-enoyl-[acyl-carrier protein] <=> NADP + (R)-3-hydroxy-cis-dodec-5-enoyl-[acyl-carrier protein] | cytosol | 1.1.1.100 | NOEMGP_14435 | -
rxn07989_c0: 3-oxoacyl-[acyl-carrier-protein] reductase (n-C14:1) | H+ + NADPH + 3-oxo-cis-myristol-7-eoyl-[acyl-carrier protein] <=> NADP + (R)-3-hydroxy-cis-myristol-7-eoyl-[acyl-carrier protein] | cytosol | 1.1.1.100 | NOEMGP_14435 | -
rxn07991_c0: 3-oxoacyl-[acyl-carrier-protein] reductase (n-C16:1) | H+ + NADPH + 3-oxo-cis-palm-9-eoyl-[acyl-carrier protein] <=> NADP + (R)-3-hydroxy-cis-palm-9-eoyl-[acyl-carrier protein] | cytosol | 1.1.1.100 | NOEMGP_14435 | -
rxn07992_c0: 3-oxoacyl-[acyl-carrier-protein] reductase (n-C18:0) | H+ + NADPH + 3-Oxooctadecanoyl-[acyl-carrier protein] <=> NADP + R-3-Hydroxyoctadecanoyl-acyl-carrierprotein- | cytosol | 1.1.1.100 | NOEMGP_14435 | -
rxn07993_c0: 3-oxoacyl-[acyl-carrier-protein] reductase (n-C18:1) | H+ + NADPH + 3-oxo-cis-vacc-11-enoyl-[acyl-carrier protein] <=> NADP + (R)-3-hydroxy-cis-vacc-11-enoyl-[acyl-carrier protein] | cytosol | 1.1.1.100 | NOEMGP_14435 | -